One subsystem of 177416.18 (emmamglass/PATHGENN), a genome-scale metabolic model of Francisella tularensis subsp. tularensis SCHU S4: 10 reactions and 9 genes.
The model file names no subsystems; reactions are grouped by the subsystem or pathway that their identifiers have in BiGG, VMH, KEGG or MetaCyc, so a group may be only a fragment of its pathway.
The model names genes by KEGG entries, such as ftu:FTT_0271. These are probably homologs, not this organism's own genes.

reaction | equation | compartment | EC | gene rule | PMID
Cdp-Me Kinase | 4--cytidine5-diphospho-2-C-methyl-D-erythritol + ATP <-> 2-phospho-4--cytidine5-diphospho-2-C-methyl-D-erythritol + ADP + H+ | cytosol | 2.7.1.148 | ftu:FTT_0271 | -
1-Deoxy-D-xylulose-5-phosphate isomeroreductase | 2-C-methyl-D-erythritol4-phosphate + NADP <-> NADPH + H+ + 1-deoxy-D-xylulose5-phosphate | cytosol | 1.1.1.267 | ftu:FTT_1574c | -
(E)-4-hydroxy-3-methylbut-2-en-1-yl-diphosphate:oxidized ferredoxin | 2-C-methyl-D-erythritol2-4-cyclodiphosphate + 2 H+ + 2 Reducedferredoxin <-> H2O + 1-Hydroxy-2-methyl-2-butenyl 4-diphosphate + 2 Oxidizedferredoxin | cytosol | 1.17.7.1 | ftq:RO31_0695 | -
(E)-4-hydroxy-3-methylbut-2-en-1-yl diphosphate reductase | 1-Hydroxy-2-methyl-2-butenyl 4-diphosphate + NADH + H+ -> DMAPP + H2O + NAD | cytosol | 1.17.1.2 | sth:STH1670 or ftu:FTT_0833 | -
(2E,6E)-farnesyl diphosphate synthetase | Isopentenyldiphosphate + DMAPP -> PPi + H+ + Geranyldiphosphate | cytosol | 2.5.1.1 | ftu:FTT_1562 | -
(2E,6E)-farnesyl diphosphate synthase | Geranyldiphosphate + Isopentenyldiphosphate -> Farnesyldiphosphate + PPi + H+ | cytosol | 2.5.1.10 | ftu:FTT_1562 | -
(2E,6E)-Farnesyl-Diphosphate:Isopentenyl-Diphosphate Farnesyltranstransferase (Adding 5 Isopentenyl Units) | 5 Isopentenyldiphosphate + Farnesyldiphosphate -> 5 PPi + 5 H+ + Farnesylfarnesylgeraniol | cytosol | 2.5.1.90 | ftu:FTT_1044c | -
(E)-4-hydroxy-3-methylbut-2-en-1-yl diphosphate reductase | NADPH + H+ + 1-Hydroxy-2-methyl-2-butenyl 4-diphosphate -> Isopentenyldiphosphate + H2O + NADP | cytosol | 1.17.1.2 | sth:STH1670 or ftu:FTT_0833 | -
Di-Trans,Poly-Cis-Decaprenyl-Diphosphate:Isopentenyl-Diphosphate | trans,trans,cis-Geranylgeranyl diphosphate + 7 Isopentenyldiphosphate -> 7 PPi + 7 H+ + Bactoprenyl diphosphate | cytosol | 2.5.1.31 | ftq:RO31_0357 | -
2-C-methyl-D-erythritol 2,4-cyclodiphosphate synthase | CMP + 2-C-methyl-D-erythritol2-4-cyclodiphosphate -> 2-phospho-4--cytidine5-diphospho-2-C-methyl-D-erythritol | cytosol | 4.6.1.12 | ftu:FTT_1128 | -

Genes: ftu:FTT_0271, ftu:FTT_1574c, sth:STH1670, ftu:FTT_0833, ftu:FTT_1562, ftq:RO31_0695, ftu:FTT_1128, ftu:FTT_1044c, ftq:RO31_0357

Subsystem: Terpenoid backbone biosynthesis